645462.3.PATRIC.KEGGprot.bhi (csbl/cdifficile_diet_interactions): Alanine, aspartate and glutamate metabolism
Organism: an organism or community that the file does not name
20 reactions and 38 genes.
The model file names no subsystems; reactions are grouped by the subsystem or pathway that their identifiers have in BiGG, VMH, KEGG or MetaCyc, so a group may be only a fragment of its pathway.
Identifiers like cdc:CD196_2579 are KEGG genes, often of other species, which seem to stand in for this genome's matching genes.

- 2-Oxosuccinamate + H2O <-> NH3 + Oxaloacetate in the cytosol. 2-Oxosuccinamate amidohydrolase (EC 3.5.1.-, 3.5.1.3), encoded by cdc:CD196_2579 or cdc:CD196_0444.
- 2-Oxoglutaramate + H2O <-> NH3 + 2-Oxoglutarate in the cytosol. 2-Oxoglutaramate amidohydrolase (EC 3.5.1.-, 3.5.1.111, 3.5.1.3), encoded by cdc:CD196_2579 or cdc:CD196_0444.
- H2O + NAD + L-Glutamate <-> NADH + NH3 + 2-Oxoglutarate + H+ in the cytosol. L-Glutamate:NAD+ oxidoreductase (deaminating) (EC 1.4.1.2, 1.4.1.3, 1.4.1.4), encoded by cdf:CD630_01790.
- NADP + 2 L-Glutamate <-> NADPH + 2-Oxoglutarate + L-Glutamine + H+ in the cytosol. GOGAT (EC 1.4.1.13), encoded by phx:KGNDJEFE_01414 or rev:HUE57_11660 or cdc:CD196_1409 or fva:FV113G1_09890.
- H2O + NADP + L-Glutamate <-> NADPH + NH3 + 2-Oxoglutarate + H+ in the cytosol. Glutamate Dehydrogenase 2 (EC 1.4.1.3, 1.4.1.4), encoded by phx:KGNDJEFE_01414 or rev:HUE57_11660 or cdc:CD196_1409 or fva:FV113G1_09890 or mbj:KQ51_01037.
- 2-Oxoglutarate + GABA <-> L-Glutamate + 4-Oxobutanoate in the cytosol. Gaba Transaminase (EC 2.6.1.19), encoded by cdf:CD630_21580.
- L-Glutamine + D-fructose-6-phosphate <-> L-Glutamate + D-Glucosamine phosphate in the cytosol. Glucosamine--Fructose-6-Phosphate Aminotransferase (Isomerizing) (EC 2.6.1.16), encoded by cdc:CD196_0132 or tsi:TSIB_0417 or lsp:Bsph_1258.
- ATP + NH3 + L-Glutamate -> ADP + Phosphate + L-Glutamine + H+ in the cytosol. Glutamate-Ammonia Ligase (EC 6.3.1.2), encoded by cdf:CD630_13430.
- L-Glutamine + H2O -> L-Glutamate + NH3 in the cytosol. GLUN (EC 3.5.1.2, 3.5.1.38, 6.3.5.4), encoded by cdf:CD630_05580 or hht:F506_08165 or haxi:HAALTHF_04080n or cdf:CD630_35890 or cdf:CD630_35880 or cdc:CD196_3383 or cdc:CD196_3382 or ctc:CTC_01706.
- H2O + ATP + L-Aspartate + L-Glutamine -> PPi + AMP + L-Glutamate + 2 H+ + L-Asparagine in the cytosol. AS (EC 6.3.5.4), encoded by cdc:CD196_1555 or cdc:CD196_0376.
- L-Asparagine + H2O -> NH3 + L-Aspartate in the cytosol. ASNN (EC 3.5.1.1, 3.5.1.38), encoded by hht:F506_08165 or oan:Oant_0630 or lec:LGMK_02530 or cdc:CD196_2361.
- L-Aspartate + H+ -> CO2 + L-Alanine in the cytosol. L-Aspartate 4-Carboxy-Lyase (L-Alanine-Forming) (EC 4.1.1.12), encoded by cdc:CD196_2360.
- L-Alanine + Glyoxalate <-> Pyruvate + Glycine in the cytosol. Alanine--Glyoxylate Aminotransferase (EC 2.6.1.44), encoded by pcl:Pcal_1612 or cex:CSE_12940.
- H2O + NAD + L-Alanine <-> NADH + NH3 + Pyruvate + H+ in the cytosol. L-Alanine:NAD+ oxidoreductase (deaminating) (EC 1.4.1.1), encoded by meq:MSWHS_0874.
- ATP + L-Aspartate + Citrulline -> PPi + AMP + 2 H+ + L-Argininosuccinate in the cytosol. ARGSS (EC 6.3.4.5), encoded by cdf:CD630_17850.
- L-Argininosuccinate <-> L-Arginine + Fumarate in the cytosol. 2-(Nomega-L-arginino)succinate arginine-lyase (fumarate-forming) (EC 4.3.2.1), encoded by cdf:CD630_25000.
- L-Aspartate <-> NH3 + Fumarate in the cytosol. L-Aspartate ammonia-lyase (EC 3.5.1.38, 4.3.1.1), encoded by caby:Cabys_2095 or slr:L21SP2_1966.
- L-Aspartate <-> D-Aspartate in the cytosol. Aspartate Racemase (EC 5.1.1.13), encoded by cdc:CD196_1898 or cdc:CD196_2111.
- ATP + NH3 + L-Aspartate -> PPi + AMP + 2 H+ + L-Asparagine in the cytosol. L-Aspartate:ammonia ligase (AMP-forming) (EC 6.3.1.1, 6.3.5.4), encoded by cdf:CD630_26950.
- H2O + O2 + L-Aspartate -> NH3 + H2O2 + Oxaloacetate in the cytosol. L-ASPARTATE-OXIDASE-RXN (EC 1.4.3.16, 1.4.3.2), encoded by cdf:CD630_23710.

Genes: cdf:CD630_05580, hht:F506_08165, haxi:HAALTHF_04080n, cdf:CD630_35890, cdf:CD630_35880, cdc:CD196_3383, cdc:CD196_3382, ctc:CTC_01706, cdf:CD630_01790, phx:KGNDJEFE_01414, rev:HUE57_11660, cdc:CD196_1409, fva:FV113G1_09890, mbj:KQ51_01037, cdc:CD196_2579, cdc:CD196_0444, cdc:CD196_2360, oan:Oant_0630, lec:LGMK_02530, cdc:CD196_2361, cdc:CD196_1555, cdc:CD196_0376, cdc:CD196_0132, tsi:TSIB_0417, lsp:Bsph_1258, cdf:CD630_13430, cdf:CD630_25000, cdf:CD630_17850, cdc:CD196_1898, cdc:CD196_2111, caby:Cabys_2095, slr:L21SP2_1966, cdf:CD630_26950, pcl:Pcal_1612, cex:CSE_12940, cdf:CD630_23710, cdf:CD630_21580, meq:MSWHS_0874